De Novo Triacylglycerol Biosynthesis TG(i-24:0/15:0/a-15:0) (SMP0104425, PW105465)

Organism: Mus musculus
Category: Metabolic

Summary:
A triglyceride (TG, triacylglycerol, TAG, or triacylglyceride) is an ester derived from glycerol and three fatty acids. Triglycerides are the main constituents of body fat in humans and other animals, as well as vegetable fat. They are also present in the blood to enable the bidirectional transference of adipose fat and blood glucose from the liver, and are a major component of human skin oils (Wikipedia). De novo biosynthesis of triglycerides is also known as the phosphatidic acid pathway, and it is mainly associated with the liver and adipose tissue. All membrane-localized enzymes are coloured dark green in the image. First, dihydroxyacetone phosphate (or glycerone phosphate) from glycolysis is used by the cytosolic enzyme glycerol-3-phosphate dehydrogenase [NAD(+)] to synthesize sn-glycerol 3-phosphate. Second, the mitochondrial outer membrane enzyme glycerol-3-phosphate acyltransferase esterifies an acyl-group to the sn-1 position of sn-glycerol 3-phosphate to form 1-acyl-sn-glycerol 3-phosphate (lysophosphatidic acid or LPA). The next three steps are localized to the endoplasmic reticulum membrane. The enzyme 1-acyl-sn-glycerol-3-phosphate acyltransferase converts LPA into phosphatidic acid (1,2-diacyl-sn-glycerol 3-phosphate) by esterifying an acyl-group to the sn-2 position of the glycerol backbone. Next, magnesium-dependent phosphatidate phosphatase catalyzes the conversion of phosphatidic acid into diacylglycerol. Last, the enzyme diacylglycerol O-acyltransferase synthesizes triacylglycerol from diacylglycerol and a fatty acyl-CoA.

Proteins:
Diacylglycerol O-acyltransferase 1 (Dgat1, Q9Z2A7); Glycerol-3-phosphate acyltransferase 1, mitochondrial (Gpam, Q61586); Phosphatidate phosphatase LPIN1 (Lpin1, Q91ZP3); 1-acyl-sn-glycerol-3-phosphate acyltransferase beta (Agpat2, Q8K3K7); Glycerol-3-phosphate dehydrogenase [NAD(+)], cytoplasmic (Gpd1, P13707)

Metabolites:
Anteisopentadecanoyl-CoA; Coenzyme A; DG(i-24:0/15:0/0:0); Dihydroxyacetone phosphate; Glycerol 3-phosphate; Hydrogen Ion; Isotetracosanoyl-CoA; LPA(i-24:0/0:0); NAD; NADH; PA(i-24:0/15:0); Pentadecanoyl-CoA; Phosphate; TG(i-24:0/15:0/a-15:0); Water

Steps:
1. NADH + Dihydroxyacetone phosphate + Hydrogen Ion => NAD + Glycerol 3-phosphate; catalyst: Glycerol-3-phosphate dehydrogenase [NAD(+)], cytoplasmic (Gpd1)
2. Isotetracosanoyl-CoA + Glycerol 3-phosphate => Coenzyme A + LPA(i-24:0/0:0); catalyst: Glycerol-3-phosphate acyltransferase 1, mitochondrial (Gpam)
3. Transport: LPA(i-24:0/0:0) [Mitochondrial Outer Membrane] => LPA(i-24:0/0:0) [Endoplasmic Reticulum Membrane]
4. Pentadecanoyl-CoA + LPA(i-24:0/0:0) => Coenzyme A + PA(i-24:0/15:0); catalyst: 1-acyl-sn-glycerol-3-phosphate acyltransferase beta (Agpat2)
5. Water + PA(i-24:0/15:0) => DG(i-24:0/15:0/0:0) + Phosphate; catalyst: Phosphatidate phosphatase LPIN1 (Lpin1)
6. Anteisopentadecanoyl-CoA + DG(i-24:0/15:0/0:0) => Coenzyme A + TG(i-24:0/15:0/a-15:0); catalyst: Diacylglycerol O-acyltransferase 1 (Dgat1)

Linked pathways:
Glycolysis via Dihydroxyacetone phosphate